De Novo Triacylglycerol Biosynthesis TG(20:0/18:0/17:0) (SMP0108273, PW109315)

Organism: Bos taurus
Category: Metabolite Pathway / Metabolic
Propagated by homology from SMP0026176

Reactions and transport:
1. NADH + Dihydroxyacetone phosphate + Hydrogen Ion => NAD + Glycerol 3-phosphate; catalyst: Glycerol-3-phosphate dehydrogenase [NAD(+)], cytoplasmic (GPD1)
2. Eicosanoyl-CoA + Glycerol 3-phosphate => Coenzyme A + LPA(20:0/0:0); catalyst: Dihydroxyacetone phosphate acyltransferase (GNPAT)
3. Transport: LPA(20:0/0:0) [Mitochondrial Outer Membrane] => LPA(20:0/0:0) [Endoplasmic Reticulum Membrane]
4. LPA(20:0/0:0) + Stearoyl-CoA => Coenzyme A + PA(20:0/18:0); catalyst: 1-acyl-sn-glycerol-3-phosphate acyltransferase alpha (AGPAT1)
5. Water + PA(20:0/18:0) => DG(20:0/18:0/0:0) + Phosphate; catalyst: Lipin 1 (LPIN1)
6. DG(20:0/18:0/0:0) + Heptadecanoyl-CoA => Coenzyme A + TG(20:0/18:0/17:0); catalyst: Diacylglycerol O-acyltransferase 1 (DGAT1)

Linked pathways:
Glycolysis via Dihydroxyacetone phosphate

Proteins:
Glycerol-3-phosphate dehydrogenase [NAD(+)], cytoplasmic (GPD1, Q5EA88); Dihydroxyacetone phosphate acyltransferase (GNPAT, A4IF87); Lipin 1 (LPIN1, E1BPE8); Diacylglycerol O-acyltransferase 1 (DGAT1, Q8MK44); 1-acyl-sn-glycerol-3-phosphate acyltransferase alpha (AGPAT1, Q95JH2)

Metabolites:
Coenzyme A; DG(20:0/18:0/0:0); Dihydroxyacetone phosphate; Eicosanoyl-CoA; Glycerol 3-phosphate; Heptadecanoyl-CoA; Hydrogen Ion; LPA(20:0/0:0); NAD; NADH; PA(20:0/18:0); Phosphate; Stearoyl-CoA; TG(20:0/18:0/17:0); Water

Summary:
A triglyceride (TG, triacylglycerol, TAG, or triacylglyceride) is an ester derived from glycerol and three fatty acids. Triglycerides are the main constituents of body fat in humans and other animals, as well as vegetable fat. They are also present in the blood to enable the bidirectional transference of adipose fat and blood glucose from the liver, and are a major component of human skin oils (Wikipedia). De novo biosynthesis of triglycerides is also known as the phosphatidic acid pathway, and it is mainly associated with the liver and adipose tissue. All membrane-localized enzymes are coloured dark green in the image. First, dihydroxyacetone phosphate (or glycerone phosphate) from glycolysis is used by the cytosolic enzyme glycerol-3-phosphate dehydrogenase [NAD(+)] to synthesize sn-glycerol 3-phosphate. Second, the mitochondrial outer membrane enzyme glycerol-3-phosphate acyltransferase esterifies an acyl-group to the sn-1 position of sn-glycerol 3-phosphate to form 1-acyl-sn-glycerol 3-phosphate (lysophosphatidic acid or LPA). The next three steps are localized to the endoplasmic reticulum membrane. The enzyme 1-acyl-sn-glycerol-3-phosphate acyltransferase converts LPA into phosphatidic acid (1,2-diacyl-sn-glycerol 3-phosphate) by esterifying an acyl-group to the sn-2 position of the glycerol backbone. Next, magnesium-dependent phosphatidate phosphatase catalyzes the conversion of phosphatidic acid into diacylglycerol. Last, the enzyme diacylglycerol O-acyltransferase synthesizes triacylglycerol from diacylglycerol and a fatty acyl-CoA.

References:
PMID 8944226, PMID 16305752, PMID 11860120, PMID 19393038, PMID 11827942, PMID 12077321